One subsystem of Path2Models BMID000000142337, a genome-scale metabolic model of Pectobacterium carotovorum subsp. carotovorum PCC21: 2 reactions and 3 genes.
The model assigns no subsystems; reactions are grouped by the KEGG pathway of their KEGG reaction, so a group may be only a fragment of its pathway. Arrows are two-way because the pipeline did not curate directions.

1. acetaldehyde:NAD+ oxidoreductase (CoA-acetylating), EC 1.2.1.10
   H(+) + NADH(2-) + acetyl-CoA(4-) <-> CoA + acetaldehyde + NAD(+)  (intracellular)
   Genes: PCC21_020430

2. 2-Hydroxy-5-methyl-cis,cis-muconate 2-Oxo-5-methyl-cis-muconate isomerase, EC 5.3.2.-
   2-Hydroxy-5-methyl-cis,cis-muconate <-> 5-methyl-2-oxo-3-hexene-1,6-dioate  (intracellular)
   Genes: PCC21_007520 or PCC21_021170

Subsystem: Xylene degradation